mannosylglucosylglycerate biosynthesis I in an organism or community that the file does not name
Subsystem of bin_023 (David-Lee86/min-com-choc), a genome-scale metabolic model of an organism or community that the file does not name. It holds 3 reactions and 3 genes.

1. UDP-glucose glucosyl-3-phosphoglycerate synthase
   UDP-α-D-glucose + 3-phospho-D-glycerate → 2-O-(α-D-glucopyranosyl)-3-phospho-D-glycerate + UDP + H+  (cytosol)
   Genes: (bin_023_contig35_15784_16257_+) or (bin_023_contig35_16405_16536_+) or (bin_023_contig35_16542_17180_+)

2. mannosylflucosyl-3-phosphoglycerate synthase
   GDP-α-D-mannose + 2-O-(α-D-glucopyranosyl)-3-phospho-D-glycerate → GDP + 2-[2-O-(α-D-mannopyranosyl)-(1→2)-α-D-glucopyranosyl]-3-phospho-D-glycerate + H+  (cytosol)

3. 2-(alpha-D-glucopyranosyl)-3-phospho-D-glycerate phosphatase
   2-[2-O-(α-D-mannopyranosyl)-(1→2)-α-D-glucopyranosyl]-3-phospho-D-glycerate + H2O → 2-[2-O-(α-D-mannopyranosyl)-(1→2)-α-D-glucopyranosyl]-D-glycerate + phosphate  (cytosol)